Riboflavin metabolism in Gardnerella vaginalis
Subsystem of 2702.99 (emmamglass/bacterialvaginosis_interactions), a genome-scale metabolic model of Gardnerella vaginalis. It holds 5 reactions and 4 genes.
The model file names no subsystems; reactions are grouped by the subsystem or pathway that their identifiers have in BiGG, VMH, KEGG or MetaCyc, so a group may be only a fragment of its pathway.
The model names genes by KEGG entries, such as ccb:Clocel_2409. These are probably homologs, not this organism's own genes.

- 5-Amino-6--5-phosphoribitylaminouracil + H2O -> 4--1-D-Ribitylamino-5-aminouracil + Phosphate in the cytosol. 5-amino-6-(5-phosphoribitylamino)uracil phosphatase (EC 3.1.3.-, 3.1.3.104), encoded by ccb:Clocel_2409.
- FAD + H2O -> FMN + AMP + 2 H+ in the cytosol. FAD nucleotidohydrolase (EC 3.6.1.18, 3.6.1.9), no gene assigned.
- Riboflavin + ATP <-> FMN + ADP in the cytosol. ATP:riboflavin 5'-phosphotransferase (EC 2.7.1.26), encoded by gvg:HMPREF0421_20346 or sbr:SY1_23010 or pra:PALO_10240.
- ATP + FMN -> FAD + PPi in the cytosol. ATP:FMN adenylyltransferase (EC 2.7.7.2), encoded by gvg:HMPREF0421_20346 or sbr:SY1_23010.
- H2O + FMN -> Phosphate + H+ + Riboflavin in the cytosol. Fmn Hydrolase (EC 3.1.3.-, 3.1.3.102, 3.1.3.2), encoded by pra:PALO_10240.

Genes: gvg:HMPREF0421_20346, sbr:SY1_23010, pra:PALO_10240, ccb:Clocel_2409